544581.4 (emmamglass/ProbioticsAndWomensHealth): Reactions with no subsystem
Organism: Actinomyces johnsonii
96 reactions and 109 genes.
The model names genes by KEGG entries, such as cpo:COPRO5265_0933. These are probably homologs, not this organism's own genes.

1. (FeFe)-hydrogenase, EC 1.12.7.2, 1.12.99.-
   2 Reducedferredoxin + 2 H+ ⇌ 2 Oxidizedferredoxin + H2  (cytosol)
   Genes: cpo:COPRO5265_0933 or thh:CDI07_08765 or barc:AOA65_1904

2. Hydrogen-sulfide:ferredoxin oxidoreductase, EC 1.8.7.1
   7 H+ + Selenite + 6 Reducedferredoxin ⇌ 3 H2O + Selenide + 6 Oxidizedferredoxin  (cytosol)
   Genes: aos:AXE84_09040

3. rxn41598_c, EC 1.18.6.2
   40 H2O + 40 ATP + N2 + 12 Reduced-ferredoxins ⇌ 40 ADP + 40 Phosphate + 2 NH3 + 26 H+ + 3 H2 + 12 Oxidized-ferredoxins  (cytosol)

4. Melibiose Galactohydrolase (Glc-A)
   H2O + Melibiose ⇌ Galactose + ALPHA-D-GLUCOSE  (cytosol)
   Genes: avc:NCTC10951_00363 or avc:NCTC10951_02313

5. B-Galactosidase, EC 3.2.1.108, 3.2.1.23
   D-Glucose + Galactose → LACT + H2O  (cytosol)
   Genes: avc:NCTC10951_02214

6. Purine-Nucleoside:Phosphate Ribosyltransferase, EC 2.4.2.1
   Purine + Ribose 1-phosphate → Nebularine + Phosphate  (cytosol)
   Genes: avc:NCTC10951_02094 or avc:NCTC10951_00454 or ane:AN27039_0044

7. O3-Acetyl-L-serine acetate-lyase (adding hydrogen sulfide), EC 2.5.1.47, 2.5.1.49
   H2S2O3 + O-Acetyl-L-serine + trdrd ⇌ Acetate + Sulfite + trdox + H+ + L-Cysteine  (cytosol)
   Genes: avc:NCTC10951_02774 or aos:AXE84_08855

8. Hydrogen Sulfide Nadp Oxidoreductase
   3 H2O + NADP + H2S ⇌ NADPH + 5 H+ + Sulfite  (cytosol)
   Genes: acx:Achr_30210

9. O-Succinylhomoserine (Thiol)-Lyase, EC 2.5.1.48
   L-Cysteine + O-Succinyl-L-homoserine → Cystathionine + Succinate + H+  (cytosol)
   Genes: avc:NCTC10951_02179

10. protoporphyrinogen oxidase (anaerobic), EC 1.3.3.4
   3 Fumarate + ProtoporphyrinogenIX ⇌ 3 Succinate + Protoporphyrin  (cytosol)

11. Protein biosynthesis
   0.5 L-Alanine + 0.25 L-Arginine + 0.5 L-Asparagine + 0.5 L-Aspartate + 0.05 L-Cysteine + 0.25 L-Glutamine + 0.5 L-Glutamate + 0.5 Glycine + 0.05 L-Histidine + 0.5 L-Isoleucine + 0.5 L-Leucine + 0.5 L-Lysine + 0.25 L-Methionine + 0.5 L-Phenylalanine + 0.25 L-Proline + 0.5 L-Serine + 0.5 L-Threonine + 0.05 L-Tryptophan + 0.25 L-Tyrosine + 0.5 L-Valine + H2O + 20 ATP → Protein biosynthesis + 20 ADP + 20 Phosphate  (cytosol)

12. Biomass Reaction
   0.4 Protein biosynthesis + 0.15 RNA transcription + 0.05 DNA replication + 0.05 Lipid + 0.2 Cell Wall polymer + 0.2 Cofactor Pool + 20 H2O + 20 ATP → Biomass + 20 ADP + 20 Phosphate  (cytosol)

13. glutathione-disulfide reductase, EC 1.8.1.7
   NADH + H+ + Oxidized glutathione ⇌ NAD + 2 GSH  (cytosol)
   Genes: ajo:RZ95_18725

14. 3'(2'),5'-BISPHOSPHATE-NUCLEOTIDASE-RXN, EC 3.1.3.7
   Adenosine 3-5-bisphosphate + H2O → Phosphate + AMP  (cytosol)
   Genes: dal:Dalk_2742 or kst:KSMBR1_2007 or avc:NCTC10951_00204

15. R05659
   2-Inosose → D-2,3-Diketo 4-deoxy-epi-inositol + H2O  (cytosol)
   Genes: avc:NCTC10951_00055 or aalg:AREALGSMS7_04003 or avc:NCTC10951_00068

16. Pled, EC 2.7.7.65
   2 GTP ⇌ cdiGMP + 2 PPi + 2 H+  (cytosol)
   Genes: mbu:Mbur_2108 or nap:C3L23_05350 or din:Selin_2550 or wsu:WS0344 or afl:Aflv_1936 or bro:BRAD285_4295 or acp:A2cp1_0150 or jas:FJQ89_27405 or alp:LPB137_03155 or orm:HTY61_05640 or pcay:FRD00_28285 or dap:Dacet_1843 or paco:AACT_2886 or cpaf:C6V80_04745 or rpod:E0E05_07375 or sulf:CAP31_05005 or mbu:Mbur_1899

17. R05617_c
   14 Farnesylfarnesylgeraniol + 37 1-4-Dihydroxy-2-naphthoate ⇌ 27 CO2 + 14 PPi + 135 H+ + 47 2dmmq7  (cytosol)
   Genes: avc:NCTC10951_01639

18. N-Acetylmuramoyl-Ala amidohydrolase, EC 3.5.1.28
   N-Acetylmuramoyl-Ala + H2O ⇌ N-Acetyl-D-muramoate + L-Alanine  (cytosol)
   Genes: emt:CPZ25_009740 or sala:ESZ53_09815 or ocb:CV093_18635 or roc:HF520_02550 or cbei:LF65_02596 or micg:GJV80_20440

19. 4-Carboxy-4-hydroxy-2-oxoadipate hydro-lyase, EC 4.2.1.80
   4-Carboxy-4-hydroxy-2-oxoadipate ⇌ 4-Carboxy-2-oxo-3-hexenedioate + H2O  (cytosol)
   Genes: ebw:BWG_0239

20. Udp-N-Acetyl-D-Galactosamine:D-Glucuronyl-N-Acetyl-1,3-Beta-D-Galactosaminylproteoglycan Beta-1,4-N-Acetylgalactosaminyltransferase, EC 2.4.1.175
   D-Glucuronyl-N-acetyl-1,3-beta-D-galactosaminylproteoglycan + UDP-N-acetyl-D-galactosamine ⇌ N-Acetyl-beta-D-galactosaminyl-1,4-beta-D-glucuronyl-N-acetyl-1,3- beta-D-galactosaminylproteoglycan + UDP  (cytosol)
   Genes: this:HZT40_01820

21. Protein N6 Octanoyl Lysine Sulfur Sulfurtransferase
   2 S + Protein N6-(octanoyl)lysine + S-Adenosyl-L-methionine ⇌ L-Methionine + 5'-Deoxyadenosine + Protein N6-(lipoyl)lysine + H+  (cytosol)
   Genes: avc:NCTC10951_00638

22. NADH:(quinone-acceptor) oxidoreductase, EC 1.6.5.2
   Vitamin K + NADH + H+ ⇌ Reduced Vitamin K + NAD  (cytosol)
   Genes: avc:NCTC10951_02414 or dat:HRM2_16600 or bph:Bphy_2874 or avc:NCTC10951_02130 or rer:RER_56960

23. UDP-glucose:ditrans,octacis-undecaprenyl-phosphate glucose phosphotransferase, EC 2.7.8.31
   (2Z,6Z,10Z,14Z,18Z,22Z,26Z,30Z,34E,38E)-3,7,11,15,19,23,27,31,35,39,43-undecamethyltetratetraconta-2,6,10,14,18,22,26,30,34,38,42-undecaen-1-yl phosphate + UDP-glucose ⇌ alpha-D-Glucopyranosyl-diphospho-ditrans,octacis-undecaprenol + UMP  (cytosol)
   Genes: hni:W911_04430

24. Dihydrolipoamide Dehydrogenase, EC 1.8.1.4
   Dihydrolipoamide + NAD ⇌ NADH + H+ + Lipoamide  (cytosol)
   Genes: aos:AXE84_10455 or hdf:AArcSl_0408

25. PYRUVATEDECARB-RXN, EC 1.2.4.1
   Lipoamide + Pyruvate + H+ → S-Acetyldihydrolipoamide + CO2  (cytosol)
   Genes: avc:NCTC10951_00934

26. Udp Glucose Nad 6 Oxidoreductase
   H2O + NAD + UDP-glucose → NADH + 4 H+ + UDPglucuronate  (cytosol)
   Genes: aos:AXE84_00055 or aos:AXE84_09130 or ane:AN27039_3018

27. Alpha-D-Glucuronate:N-Acetyl-Beta-D-Galactosaminyl-(1->4)-Beta-D-Glucuronosyl-Proteoglycan 3-Beta-Glucuronosyltransferase, EC 2.4.1.226
   N-Acetyl-beta-D-galactosaminyl-(1->4)-beta-D- glucuronosylproteoglycan + UDPglucuronate ⇌ beta-D-Glucuronosyl-(1->3)-N-acetyl-beta-D-galactosaminyl-(1->4)- beta-D-glucuronosylproteoglycan + UDP  (cytosol)
   Genes: this:HZT40_01820

28. dTDPglucose 4-epimerase, EC 5.1.3.2
   dTDPglucose ⇌ dTDP-galactose  (cytosol)
   Genes: hyp:A0257_21360 or cai:Caci_0994 or taz:TREAZ_1406 or myn:MyAD_23965 or ane:AN27039_1717

29. GDP-mannose:GlcA-beta-(1->2)-D-Man-alpha-(1->3)-D-Glc-beta-(1->4)-D-Glc-alpha-1-diphospho-ditrans,octacis-undecaprenol 4-beta-mannosyltransferase, EC 2.4.1.251
   D-GlcA-beta-(1->2)-D-Man-alpha-(1->3)-D-Glc-beta-(1->4)-D-Glc-alpha-1-diphospho-ditrans,octacis-undecaprenol + GDP-mannose ⇌ D-Man-beta-(1,4)- GlcA-beta-(1,2)-D-Man-alpha-(1,3)-D-Glc-beta-(1,4)-Glc-alpha-1-diphosphoundecaprenol + GDP  (cytosol)
   Genes: mik:FOE78_04005 or moy:CVS54_00661

30. ATP:adenylylsulfate 3'-phosphotransferase, EC 2.7.1.25
   ATP + Adenylylselenate ⇌ 3'-Phosphoadenylylselenate + ADP + H+  (cytosol)
   Genes: fer:FNB15_04195 or ctyk:CTK_C12920 or cdq:BOQ54_18705 or pmob:HG718_01310

31. Aconitate Hydratase, Glyoxysome, EC 4.2.1.3
   Citrate ⇌ Isocitrate  (cytosol)
   Genes: aos:AXE84_11695

32. 2-dehydro-L-idonate:NADP+ 5-oxidoreductase, EC 1.1.1.274
   2-Dehydro-D-galactonate + NADP ⇌ 2,5-diketo-D-gluconate + NADPH + H+  (cytosol)
   Genes: avc:NCTC10951_02105 or avc:NCTC10951_02274

33. Acyl-CoA:methylmalonyl-CoA C-acyltransferase (decarboxylating, oxoacyl- and enoyl-reducing), EC 2.3.1.111
   L-methylmalonyl-CoA + NADPH + 4 H+ + Acyl-CoA ⇌ Multi-methyl-branched acyl-CoA + H2O + NADP + CoA + CO2  (cytosol)
   Genes: fal:FRAAL1289

34. Cyanoglycoside glucohydrolase, EC 3.2.1.21
   Cyanoglycoside + H2O ⇌ Cyanohydrin + D-Glucose  (cytosol)
   Genes: noa:BKM31_32915 or now:GBF35_11770 or aos:AXE84_01570

35. Monocarboxylic acid amide amidohydrolase, EC 3.5.1.4
   Monocarboxylic acid amide + H2O ⇌ Carboxylic acid + NH3  (cytosol)
   Genes: vei:Veis_0353 or lagg:B0E33_10030

36. Alpha-Amylase, Amy3, Putative / 1,4-Alpha-D-Glucan Glucanohydrolase, Putative, EC 3.2.1.1
   Starch ⇌ Dextrin  (cytosol)
   Genes: avc:NCTC10951_00115 or avc:NCTC10951_01333

37. (S)-2-Acetolactate pyruvate-lyase (carboxylating), EC 2.2.1.6
   Pyruvate + 2-Hydroxyethyl-ThPP ⇌ TPP + (2S)-2-hydroxy-2-methyl-3-oxobutanoate  (cytosol)
   Genes: aos:AXE84_00900 or aos:AXE84_00895

38. (S)-2-Aceto-2-hydroxybutanoate pyruvate-lyase (carboxylating), EC 2.2.1.6
   2-Oxobutyrate + 2-Hydroxyethyl-ThPP ⇌ TPP + 2-Aceto-2-hydroxybutanoate  (cytosol)
   Genes: aos:AXE84_00900 or aos:AXE84_00895

39. 2-Acetolactate pyruvate-lyase (carboxylating), EC 2.2.1.6
   Pyruvate + 2-Hydroxyethyl-ThPP ⇌ TPP + ALCTT  (cytosol)
   Genes: aos:AXE84_00900 or aos:AXE84_00895

40. Os03g0599800 protein, EC 5.4.99.30
   UDP-L-arabinofuranose ⇌ UDP-L-arabinose  (cytosol)
   Genes: acto:C3V41_06040

41. rxn03282, EC 1.1.1.1
   5beta-Cholestane-3alpha,7alpha,26-triol + NAD ⇌ 3alpha,7alpha-Dihydroxy-5beta-cholestan-26-al + NADH + H+  (cytosol)
   Genes: lpt:zj316_0295 or blo:BL1090

42. ATP:N-acetyl-D-glucosamine 1-phosphotransferase, EC 2.7.1.162
   ATP + N-Acetyl-beta-D-glucosamine ⇌ 2-acetamido-2-deoxy-1-O-phosphonato-alpha-D-glucopyranose + ADP + H+  (cytosol)
   Genes: mro:MROS_1678

43. Atp:L-Selenomethione S-Adenosyltransferase, EC 2.5.1.6
   H2O + ATP + Selenomethionine ⇌ Se-Adenosylselenomethionine + Phosphate + PPi + H+  (cytosol)
   Genes: avc:NCTC10951_00759

44. 1.3.1.10-RXN, EC 1.3.1.104, 1.3.1.39
   Acyl-[acyl-carrier protein] + NADP ⇌ trans-2,3-Dehydroacyl-[acyl-carrier protein] + NADPH + H+  (cytosol)
   Genes: caba:SBC2_30110

45. 2-Methyl-3-oxopropanoate:NAD+ oxidoreductase (CoA-propanoylating), EC 1.2.1.27
   3-Oxo-2-methylpropanoate + NAD + CoA ⇌ NADH + CO2 + Propionyl-CoA  (cytosol)
   Genes: avc:NCTC10951_00067

46. [enzyme]-S-sulfanylcysteine:tRNA-uridine sulfurtransferase(ATP-hydrolysing), EC 2.8.1.4
   tRNA uridine + C15812 + ATP ⇌ tRNA containing s2U + C15811 + PPi + AMP  (cytosol)
   Genes: avc:NCTC10951_01321

47. Histidinol dehydrogenase, EC 1.1.1.23
   H2O + 2 NAD + L-Histidinol ⇌ 2 NADH + 3 H+ + L-Histidine  (cytosol)
   Genes: avc:NCTC10951_01062

48. Dolichyl-phosphate-D-mannose:protein O-D-mannosyltransferase, EC 2.4.1.109
   Protein serine + Dolichyl phosphate D-mannose ⇌ O-D-Mannosylprotein + H+ + Dolichyl phosphate  (cytosol)
   Genes: avc:NCTC10951_02609

49. UDP-N-acetyl-D-glucosamine:protein-O-beta-N-acetyl-D-glucosaminyl transferase, EC 2.4.1.255
   [Protein]-L-serine + UDP-N-acetylglucosamine ⇌ [Protein]-3-O-(N-acetyl-D-glucosaminyl)-L-serine + UDP  (cytosol)
   Genes: aos:AXE84_08295

50. biotin carboxylase, EC 6.3.4.14
   ATP + H2CO3 + Holo-[carboxylase] ⇌ Carboxybiotin-carboxyl-carrier protein + ADP + Phosphate + H+  (cytosol)
   Genes: avc:NCTC10951_00772

51. Geranylgeranyl Reductase
   NADPH + 5 H+ + Geranylgeranyl diphosphate ⇌ NADP + Phytyl diphosphate  (cytosol)
   Genes: cts:Ctha_1271

52. 4-(phosphonooxy)threonine:NAD oxidoreductase, EC 1.1.1.262
   NAD + 4-(Phosphonooxy)-threonine → NADH + CO2 + 3-Amino-2-oxopropyl phosphate  (cytosol)
   Genes: rhj:HZY79_12550

53. 6-Phospho-Beta-D-Glucosyl-(1->4)-D-Glucose 6-Phosphoglucohydrolase, EC 3.2.1.86
   cellobiose 6-phoshate + H2O ⇌ beta-D-Glucose + beta-D-Glucose 6-phosphate  (cytosol)
   Genes: aos:AXE84_11310

54. Glucose 6-Phosphate Dehydrogenase (G6P-A), EC 1.1.1.49
   NADP + 6-O-phosphonato-alpha-D-glucopyranose ⇌ NADPH + H+ + 6-phospho-D-glucono-1-5-lactone  (cytosol)
   Genes: avc:NCTC10951_00824

55. Acylphosphatase, EC 3.6.1.7
   H2O + 1,3-Bisphospho-D-glycerate → Phosphate + H+ + 3-Phosphoglycerate  (cytosol)
   Genes: avc:NCTC10951_00164

56. acetyl-CoA:phosphinothricin N-acetyltransferase, EC 2.3.1.183
   L-2-Amino-4-(hydroxymethylphosphinyl)butanoate + Acetyl-CoA ⇌ N-Acetylphinothricin + CoA + H+  (cytosol)
   Genes: sco:SCO3203

57. Fructokinase, EC 2.7.1.1, 2.7.1.4
   ATP + D-Fructose ⇌ ADP + H+ + D-fructose-6-phosphate  (cytosol)
   Genes: avc:NCTC10951_01742

58. CTP:tRNA cytidylyltransferase, EC 2.7.7.72
   tRNA with a 3' cytidine + CTP ⇌ tRNA with a 3' CC + PPi + H+  (cytosol)
   Genes: chu:CHU_2535

59. ATP:tRNA adenylyltransferase, EC 2.7.7.72
   tRNA with a 3' CC + ATP ⇌ tRNA with a 3' CCA end + PPi + H+  (cytosol)
   Genes: chu:CHU_2535

60. Fatty acid oxidation (octadecanoate)
   8 NADH + PPi + AMP + 9 Acetyl-CoA + 9 H+ + 8 FADH2 → ocdca + 8 H2O + ATP + 8 NAD + 9 CoA + 8 FAD  (cytosol)

61. Lysophospholipase L2 (2-acylglycerophosphotidate, n-C18:0), EC 3.1.1.5
   2-octadecanoyl-sn-glycerol 3-phosphate + H2O ⇌ 2 H+ + Glycerol-3-phosphate + ocdca  (cytosol)

62. Phosphatidylglycerol synthase (n-C16:0), EC 2.7.8.5
   CDP-1,2-dihexadecanoylglycerol + Glycerol-3-phosphate ⇌ CMP + Phosphatidylglycerophosphate dihexadecanoyl  (cytosol)

63. Lipid composition
   0.005 Phosphatidylglycerophosphate ditetradecanoyl + 0.005 Phosphatidylglycerophosphate dihexadecanoyl + 0.005 Phosphatidylglycerol dioctadecanoyl + 0.005 Diglucosyl-1,2 dipalmitoylglycerol + 0.005 Diglucosyl-1,2 dimyristoylglycerol + 0.005 Monoglucosyl-1,2 dipalmitoylglycerol + 0.005 Monoglucosyl-1,2 dimyristoylglycerol → Lipid  (cytosol)

64. Lysophospholipase L2 (2-acylglycerophosphotidate, n-C14:0), EC 3.1.1.5
   2-tetradecanoyl-sn-glycerol 3-phosphate + H2O ⇌ Myristic acid + 2 H+ + Glycerol-3-phosphate  (cytosol)

65. Phosphatidylglycerol synthase (n-C14:0), EC 2.7.8.5
   Glycerol-3-phosphate + CDP-1,2-ditetradecanoylglycerol ⇌ CMP + Phosphatidylglycerophosphate ditetradecanoyl  (cytosol)

66. Lysophospholipase L2 (2-acylglycerophosphotidate, n-C16:0), EC 3.1.1.5
   H2O + 2-hexadecanoyl-sn-glycerol 3-phosphate ⇌ 2 H+ + Glycerol-3-phosphate + Palmitate  (cytosol)

67. Phospholipase A1 (phosphatidate, n-C16:0) (periplasm), EC 3.1.1.32
   H2O + 1,2-dihexadecanoyl-sn-glycerol 3-phosphate ⇌ 2-hexadecanoyl-sn-glycerol 3-phosphate + H+ + Palmitate  (cytosol)

68. Phospholipase A1 (phosphatidate, n-C14:0) (periplasm), EC 3.1.1.32
   H2O + 1,2-ditetradecanoyl-sn-glycerol 3-phosphate ⇌ H+ + Myristic acid + 2-tetradecanoyl-sn-glycerol 3-phosphate  (cytosol)

69. Phospholipase A1 (phosphatidate, n-C18:0) (periplasm), EC 3.1.1.32
   H2O + 1,2-dioctadecanoyl-sn-glycerol 3-phosphate ⇌ H+ + ocdca + 2-octadecanoyl-sn-glycerol 3-phosphate  (cytosol)

70. Sodium Pump, EC 3.6.3.9, 7.2.2.l
   H2O [extracellular] + 2 K+ [extracellular] + 3 Na+ [extracellular] + ATP [cytosol] ⇌ 2 K+ [cytosol] + 3 Na+ [cytosol] + ADP [cytosol] + Phosphate [cytosol] + H+ [cytosol]

71. Cofactor Pool
   0.005 Mn2+ + 0.005 Ca2+ + 0.005 BIOT + 0.005 PAN + 0.005 Pyridoxol + 0.005 Folate + 0.005 Nicotinamide + 0.005 ABEE + 0.005 Riboflavin + 0.005 Thiamin + 0.005 Co2+ + 0.005 Mg + 0.005 Na+ + 0.005 Fe2+ + 0.005 K+ + 0.005 Cl- + 0.005 Acetyl-CoA + 0.0005 CoA + 0.0005 FAD + 0.005 NAD + 0.005 NADH + 0.005 NADP + 0.005 NADPH + 0.005 ATP + 0.005 ADP + 0.5 Phosphate + 0.005 PPi + 0.005 GTP + 0.005 GDP → Cofactor Pool  (cytosol)

72. diacylglycerol kinase (n-C14:0), EC 2.7.1.107
   1,2-Diacyl-sn-glycerol ditetradecanoyl + ATP ⇌ 1,2-ditetradecanoyl-sn-glycerol 3-phosphate + ADP  (cytosol)

73. CDP-Diacylglycerol pyrophostatase (n-C14:0), EC 3.6.1.26
   CDP-1,2-ditetradecanoylglycerol + H2O ⇌ CMP + H+ + 1,2-ditetradecanoyl-sn-glycerol 3-phosphate  (cytosol)

74. RNA transcription
   0.5 CTP + 0.5 UTP + 2 ATP + 0.5 GTP + H2O → RNA transcription + 2 ADP + 2 Phosphate + PPi  (cytosol)

75. CDP-Diacylglycerol pyrophostatase (n-C16:0), EC 3.6.1.26
   CDP-1,2-dihexadecanoylglycerol + H2O ⇌ 1,2-dihexadecanoyl-sn-glycerol 3-phosphate + CMP + H+  (cytosol)

76. diacylglycerol kinase (n-C16:0), EC 2.7.1.107
   1,2-Diacyl-sn-glycerol dihexadecanoyl + ATP ⇌ ADP + 1,2-dihexadecanoyl-sn-glycerol 3-phosphate  (cytosol)

77. myristoyl-UDP-glucosyltransferase (monoglucosyl)
   UDP-glucose + 1,2-Diacyl-sn-glycerol ditetradecanoyl ⇌ UDP + Monoglucosyl-1,2 dimyristoylglycerol  (cytosol)

78. myristoyl-UDP-glucosyltransferase (diglucosyl)
   UDP-glucose + Monoglucosyl-1,2 dimyristoylglycerol ⇌ UDP + Diglucosyl-1,2 dimyristoylglycerol  (cytosol)

79. mevalonate kinase (ctp)
   CTP + Mevalonic acid ⇌ H+ + CDP + 5-phosphomevalonate  (cytosol)

80. Fatty acid oxidation (n-C16:0)
   7 NADH + PPi + AMP + 8 Acetyl-CoA + 8 H+ + 7 FADH2 → 7 H2O + ATP + 7 NAD + 8 CoA + 7 FAD + Palmitate  (cytosol)

81. 4-Aminobenzoate Hydroxylase, EC 1.14.13.27
   NADH-P-OR-NOP + O2 + 2 H+ + ABEE ⇌ p-Aminophenol + NAD(P)+ + H2O + CO2  (cytosol)

82. Teichoic acid biosynthesis
   N-Acetyl-beta-D-mannosaminyl-1,4-N-acetyl-D- glucosaminyldiphosphoundecaprenol + CDPglycerol → Teichoic acid + CMP  (cytosol)

83. Gram positive cell wall biosynthesis
   0.05 Teichoic acid + 1.5 generic peptidoglycan (mass) → Cell Wall polymer  (cytosol)

84. DNA replication
   dATP + 0.5 dCTP + TTP + 0.5 dGTP + 4 ATP + H2O → DNA replication + 4 ADP + 4 Phosphate + PPi  (cytosol)

85. Fatty acid oxidation (tetradecanoate)
   6 NADH + PPi + AMP + 7 Acetyl-CoA + 7 H+ + 6 FADH2 → 6 H2O + ATP + 6 NAD + 7 CoA + 6 FAD + Myristic acid  (cytosol)

86. palmitoyl-UDP-glucosyltransferase (monoglucosyl)
   UDP-glucose + 1,2-Diacyl-sn-glycerol dihexadecanoyl ⇌ UDP + Monoglucosyl-1,2 dipalmitoylglycerol  (cytosol)

87. palmitoyl-UDP-glucosyltransferase (diglucosyl)
   UDP-glucose + Monoglucosyl-1,2 dipalmitoylglycerol ⇌ UDP + Diglucosyl-1,2 dipalmitoylglycerol  (cytosol)

88. Peptidoglycan synthesis
   Undecaprenyl-diphospho-N-acetylmuramoyl-(N-acetylglucosamine)-L-alanyl-gamma-D-glutamyl-L-lysyl-D-alanyl-D-alanine + Undecaprenyl-diphospho-N-acetylmuramoyl--N-acetylglucosamine-L-ala-D-glu-meso-2-6-diaminopimeloyl-D-ala-D-ala + 4 ATP + H2O → generic peptidoglycan (mass) + Bactoprenyl diphosphate + 0.5 D-Alanine + 4 ADP + 4 Phosphate  (cytosol)

89. rxn11036
   H2O + ATP + CO2 + Dimethylacryloyl-CoA → ADP + Phosphate + 2 H+ + 3-Methylglutaconyl-CoA  (cytosol)

90. alcohol dehydrogenase [NAD(P)+], EC 1.1.1.71
   NADP + H+ + Fenchyl alcohol ⇌ NADPH + (R)-(+)-Citronellal  (cytosol)

91. Aldehyde Dehydrogenase [Nad(P)+], EC 1.2.1.5
   (R)-(+)-Citronellal + H2O + NADP ⇌ NADPH + Decanoate  (cytosol)

92. rxn40643_c, EC 1.14.14.47
   3 Reduced-flavodoxins + 4 O2 + 2 L-Arginine + 4 H+ ⇌ 3 Oxidized-flavodoxins + 4 H2O + 2 Citrulline + 2 NO  (cytosol)

93. Nitrite:(acceptor) oxidoreductase, EC 1.7.99.4
   Nitrite + 2 Cytochrome c3+ + H2O ⇌ 2 Cytochrome c2+ + Nitrate + 3 H+  (cytosol)
   Genes: aos:AXE84_08165 or aos:AXE84_08175 or aos:AXE84_08180 or mtu:Rv1736c

94. Cytochrome C Oxidase, EC 1.7.2.1, 1.9.3.1
   O2 + 4 H+ + 4 Cytochrome c2+ ⇌ 2 H2O + 4 Cytochrome c3+  (cytosol)
   Genes: hhy:Halhy_4875

95. cardiolipin synthase (periplasmic, n-C18:0)
   2 Phosphatidylglycerol dioctadecanoyl ⇌ cardiolipin tetraoctadecanoyl + Glycerol  (cytosol)

96. cardiolipin hydrolase (periplasm, n-C18:0)
   cardiolipin tetraoctadecanoyl + H2O ⇌ 1,2-dioctadecanoyl-sn-glycerol 3-phosphate + Phosphatidylglycerol dioctadecanoyl  (cytosol)

Genes: aos:AXE84_08165, aos:AXE84_08175, aos:AXE84_08180, mtu:Rv1736c, cpo:COPRO5265_0933, thh:CDI07_08765, barc:AOA65_1904, avc:NCTC10951_00363, avc:NCTC10951_02313, avc:NCTC10951_02094, avc:NCTC10951_00454, ane:AN27039_0044, avc:NCTC10951_02774, aos:AXE84_08855, ajo:RZ95_18725, dal:Dalk_2742, kst:KSMBR1_2007, avc:NCTC10951_00204, avc:NCTC10951_00055, aalg:AREALGSMS7_04003, avc:NCTC10951_00068, mbu:Mbur_2108, nap:C3L23_05350, din:Selin_2550, wsu:WS0344, afl:Aflv_1936, bro:BRAD285_4295, acp:A2cp1_0150, jas:FJQ89_27405, alp:LPB137_03155, orm:HTY61_05640, pcay:FRD00_28285, dap:Dacet_1843, paco:AACT_2886, cpaf:C6V80_04745, rpod:E0E05_07375, sulf:CAP31_05005, mbu:Mbur_1899, avc:NCTC10951_01639, emt:CPZ25_009740, sala:ESZ53_09815, ocb:CV093_18635, roc:HF520_02550, cbei:LF65_02596, micg:GJV80_20440, avc:NCTC10951_02214, ebw:BWG_0239, this:HZT40_01820, avc:NCTC10951_00638, avc:NCTC10951_02414, dat:HRM2_16600, bph:Bphy_2874, avc:NCTC10951_02130, rer:RER_56960, hni:W911_04430, avc:NCTC10951_00934, aos:AXE84_10455, hdf:AArcSl_0408, aos:AXE84_00055, aos:AXE84_09130, ane:AN27039_3018, hyp:A0257_21360, cai:Caci_0994, taz:TREAZ_1406, myn:MyAD_23965, ane:AN27039_1717, mik:FOE78_04005, moy:CVS54_00661, fer:FNB15_04195, ctyk:CTK_C12920, cdq:BOQ54_18705, pmob:HG718_01310, aos:AXE84_11695, avc:NCTC10951_02105, avc:NCTC10951_02274, fal:FRAAL1289, noa:BKM31_32915, now:GBF35_11770, aos:AXE84_01570, vei:Veis_0353, lagg:B0E33_10030, avc:NCTC10951_00115, avc:NCTC10951_01333, aos:AXE84_00900, aos:AXE84_00895, acto:C3V41_06040, lpt:zj316_0295, blo:BL1090, mro:MROS_1678, avc:NCTC10951_00759, acx:Achr_30210, caba:SBC2_30110, avc:NCTC10951_00067, avc:NCTC10951_01321, avc:NCTC10951_01062, avc:NCTC10951_02609, aos:AXE84_08295, avc:NCTC10951_02179, hhy:Halhy_4875, avc:NCTC10951_00772, cts:Ctha_1271, rhj:HZY79_12550, aos:AXE84_11310, avc:NCTC10951_00824, avc:NCTC10951_00164, aos:AXE84_09040, sco:SCO3203, avc:NCTC10951_01742, chu:CHU_2535